One subsystem of Abiotrophia defectiva ATCC 49176 (cgj-tang/MAMBO_MCMC_run), a genome-scale metabolic model of Abiotrophia defectiva ATCC 49176: 156 reactions and 15 genes.
The model file names no subsystems; reactions are grouped by the subsystem or pathway that their identifiers have in BiGG, VMH, KEGG or MetaCyc, so a group may be only a fragment of its pathway.

reaction | equation | compartment | EC | gene rule | PMID
14-methyl-hexa-decanoyl-ACP[acyl-carrier-protein] transferase | 14-methyl-hexa-decanoyl-ACP + CoA ⇌ acyl carrier protein + fa12coa,Anteiso-C17:0 CoA Anteisoheptadecanoyl-CoA | cytosol | 2.3.1.180 | 592010.4.peg.2654 | -
2-methylbutanoyl-CoA[acyl-carrier-protein] transferase | 2-methylbutanoyl-CoA(4-) + acyl carrier protein ⇌ 2-methylbutanoyl-ACP,2-methylbutyryl-ACP + CoA | cytosol | 2.3.1.180 | 592010.4.peg.2654 | -
12-methyl-tetra-decanoyl-ACP[acyl-carrier-protein] transferase | 12-methyl-tetra-decanoyl-ACP + CoA ⇌ acyl carrier protein + fa4coa,Anteiso-C15:0 CoA Anteisopentadecanoyl-CoA | cytosol | 2.3.1.180 | 592010.4.peg.2654 | -
2-methylpropionyl-CoA[acyl-carrier-protein] transferase | acyl carrier protein + isobutyryl-CoA(4-) ⇌ 2-methylpropionyl-ACP,isobutyryl-ACP + CoA | cytosol | 2.3.1.180 | 592010.4.peg.2654 | -
14-methyl-pentadecanoyl-ACP[acyl-carrier-protein] transferase | 14-methyl-pentadecanoyl-ACP + CoA ⇌ acyl carrier protein + fa6coa,Iso-C16:0 CoA Isohexadecanoyl-CoA | cytosol | 2.3.1.180 | 592010.4.peg.2654 | -
15-methyl-hexa-decanoyl-ACP[acyl-carrier-protein] transferase | 15-methyl-hexa-decanoyl-ACP + CoA ⇌ acyl carrier protein + fa11coa, Iso-C17:0 CoA Isoheptadecanoyl-CoA | cytosol | 2.3.1.180 | 592010.4.peg.2654 | -
13-methyl-tetra-decanoyl-ACP[acyl-carrier-protein] transferase | 13-methyl-tetra-decanoyl-ACP + CoA ⇌ acyl carrier protein + fa3coa,Iso-C15:0 CoA Isopentadecanoyl-CoA | cytosol | 2.3.1.180 | 592010.4.peg.2654 | -
12-methyl-tridecanoyl-ACP[acyl-carrier-protein] transferase | 12-methyl-tridecanoyl-ACP + CoA ⇌ acyl carrier protein + fa1coa,Iso-C14:0 CoA Isotetradecanoyl-CoA | cytosol | 2.3.1.180 | 592010.4.peg.2654 | -
3-methylbutanoyl-CoA[acyl-carrier-protein] transferase | acyl carrier protein + Isovaleryl-CoA ⇌ 3-methylbutanoyl-ACP,isovaleryl-ACP + CoA | cytosol | 2.3.1.180 | 592010.4.peg.2654 | -
hexadecanoyl-ACP[acyl-carrier-protein] transferase | CoA + Palmitoyl-ACP (n-C16:0ACP) ⇌ acyl carrier protein + Palmitoyl-CoA (n-C16:0CoA) | cytosol | 2.3.1.180 | 592010.4.peg.2654 | -
stearyl-ACP[acyl-carrier-protein] transferase | CoA + Octadecanoyl-ACP (n-C18:0ACP) ⇌ acyl carrier protein + Stearoyl-CoA (n-C18:0CoA) | cytosol | 2.3.1.180 | 592010.4.peg.2654 | -
tetradecanoyl-ACP[acyl-carrier-protein] transferase | CoA + Myristoyl-ACP (n-C14:0ACP) ⇌ acyl carrier protein + Tetradecanoyl-CoA (n-C14:0CoA) | cytosol | 2.3.1.180 | 592010.4.peg.2654 | -
myristoyl-1-acylglycerol-3-phosphate O-acyltransferase | 1-tetradecanoyl-sn-glycerol 3-phosphate + Tetradecanoyl-CoA (n-C14:0CoA) → CoA + 1,2-ditetradecanoyl-sn-glycerol 3-phosphate | cytosol | 2.3.1.51 | 592010.4.peg.1711 | -
CDP-diacylglycerol synthetase (n-C14:0) | CTP + H+ + 1,2-ditetradecanoyl-sn-glycerol 3-phosphate → CDP-1,2-ditetradecanoylglycerol + Diphosphate | cytosol | 2.7.7.41 | 592010.4.peg.258 | -
Phosphatidylglycerol synthase (n-C14:0) | CDP-1,2-ditetradecanoylglycerol + Glycerol 3-phosphate → CMP + H+ + Phosphatidylglycerophosphate (ditetradecanoyl, n-C14:0) | cytosol | 2.7.8.5 | 592010.4.peg.699 or 592010.4.peg.371 | -
Phosphatidylserine syntase (n-C14:0) | CDP-1,2-ditetradecanoylglycerol + L-serine → CMP + H+ + phosphatidylserine (ditetradecanoyl, n-C14:0) | cytosol | 2.7.8.8 | 592010.4.peg.2620 | -
Phosphatidylserine decarboxylase (n-C14:0) | H+ + phosphatidylserine (ditetradecanoyl, n-C14:0) → CO2 + phosphatidylethanolamine (ditetradecanoyl, n-C14:0) | cytosol | 4.1.1.65 | 592010.4.peg.2619 | -
stearoyl-1-acylglycerol-3-phosphate O-acyltransferase | 1-octadecanoyl-sn-glycerol 3-phosphate + Stearoyl-CoA (n-C18:0CoA) → CoA + 1,2-dioctadecanoyl-sn-glycerol 3-phosphate | cytosol | 2.3.1.51 | 592010.4.peg.1711 | -
CDP-diacylglycerol synthetase (n-C18:0) | CTP + H+ + 1,2-dioctadecanoyl-sn-glycerol 3-phosphate → CDP-1,2-dioctadecanoylglycerol + Diphosphate | cytosol | 2.7.7.41 | 592010.4.peg.258 | -
Phosphatidylglycerol synthase (n-C18:0) | CDP-1,2-dioctadecanoylglycerol + Glycerol 3-phosphate → CMP + H+ + Phosphatidylglycerophosphate (dioctadecanoyl, n-C18:0) | cytosol | 2.7.8.5 | 592010.4.peg.699 or 592010.4.peg.371 | -
phosphatidylglycerol phosphate phosphatase (n-C18:0) | H2O + Phosphatidylglycerophosphate (dioctadecanoyl, n-C18:0) → Phosphatidylglycerol (dioctadecanoyl, n-C18:0) + phosphate | cytosol | 3.1.3.27 | - | -
stearoyl-cardiolipin synthase | 2 Phosphatidylglycerol (dioctadecanoyl, n-C18:0) ⇌ cardiolipin (tetraoctadecanoyl, n-C18:0) + Glycerol | cytosol | 2.7.8.- | 592010.4.peg.2019 | -
myristoyl-cardiolipin synthase | 2 Phosphatidylglycerol (ditetradecanoyl, n-C14:0) ⇌ cardiolipin (tetratetradecanoyl, n-C14:0) + Glycerol | cytosol | 2.7.8.- | 592010.4.peg.2019 | -
palmitoyl-cardiolipin synthase | 2 Phosphatidylglycerol (dihexadecanoyl, n-C16:0) ⇌ cardiolipin (tetrahexadecanoyl, n-C16:0) + Glycerol | cytosol | 2.7.8.- | 592010.4.peg.2019 | -
anteisopentadecanoyl-cardiolipin synthase | 2 Phosphatidylglycerol (12-methyl-tetradecanoyl, anteiso-C15) ⇌ cardiolipin (12-methyl-tetradecanoyl, anteiso-C15) + Glycerol | cytosol | 2.7.8.- | 592010.4.peg.2019 | -
anteisoheptadecanoyl-cardiolipin synthase | 2 Phosphatidylglycerol (14-methyl-hexadecanoyl, anteiso-C17) ⇌ cardiolipin (14-methyl-hexadecanoyl, anteiso-C17) + Glycerol | cytosol | 2.7.8.- | 592010.4.peg.2019 | -
isotetradecanoyl-cardiolipin synthase | 2 Phosphatidylglycerol (12-methyltridecanoyl, iso-C14) ⇌ cardiolipin (12-methyl-tridecanoyl, iso-C14) + Glycerol | cytosol | 2.7.8.- | 592010.4.peg.2019 | -
isopentadecanoyl-cardiolipin synthase | 2 Phosphatidylglycerol (13-methyltetradecanoyl, iso-C15) ⇌ cardiolipin (13-methyl-tetradecanoyl, iso-C15) + Glycerol | cytosol | 2.7.8.- | 592010.4.peg.2019 | -
isohexadecanoyl-cardiolipin synthase | 2 Phosphatidylglycerol (14-methylpentadecanoyl, iso-C16) ⇌ cardiolipin (14-methyl-pentadecanoyl, iso-C16) + Glycerol | cytosol | 2.7.8.- | 592010.4.peg.2019 | -
isoheptadecanoyl-cardiolipin synthase | 2 Phosphatidylglycerol (15-methyl-hexadecanoyl, iso-C17) ⇌ cardiolipin (15-methyl-hexadecanoyl, iso-C17) + Glycerol | cytosol | 2.7.8.- | 592010.4.peg.2019 | -
Phosphatidylserine syntase (n-C18:0) | CDP-1,2-dioctadecanoylglycerol + L-serine → CMP + H+ + phosphatidylserine (dioctadecanoyl, n-C18:0) | cytosol | 2.7.8.8 | 592010.4.peg.2620 | -
Phosphatidylserine decarboxylase (n-C18:0) | H+ + phosphatidylserine (dioctadecanoyl, n-C18:0) → CO2 + phosphatidylethanolamine (dioctadecanoyl, n-C18:0) | cytosol | 4.1.1.65 | 592010.4.peg.2619 | -
Phosphatidate phosphatase (n-C18:0) | H2O + 1,2-dioctadecanoyl-sn-glycerol 3-phosphate → 1,2-Diacyl-sn-glycerol (dioctadecanoyl, n-C18:0) + phosphate | cytosol | 3.1.3.4 | - | -
palmitoyl-1-acylglycerol-3-phosphate O-acyltransferase | 1-hexadecanoyl-sn-glycerol 3-phosphate + Palmitoyl-CoA (n-C16:0CoA) → CoA + 1,2-dihexadecanoyl-sn-glycerol 3-phosphate | cytosol | 2.3.1.51 | 592010.4.peg.1711 | -
CDP-diacylglycerol synthetase (n-C16:0) | CTP + H+ + 1,2-dihexadecanoyl-sn-glycerol 3-phosphate → CDP-1,2-dihexadecanoylglycerol + Diphosphate | cytosol | 2.7.7.41 | 592010.4.peg.258 | -
Phosphatidylglycerol synthase (n-C16:0) | CDP-1,2-dihexadecanoylglycerol + Glycerol 3-phosphate → CMP + H+ + Phosphatidylglycerophosphate (dihexadecanoyl, n-C16:0) | cytosol | 2.7.8.5 | 592010.4.peg.699 or 592010.4.peg.371 | -
Phosphatidylserine syntase (n-C16:0) | CDP-1,2-dihexadecanoylglycerol + L-serine → CMP + H+ + phosphatidylserine (dihexadecanoyl, n-C16:0) | cytosol | 2.7.8.8 | 592010.4.peg.2620 | -
Phosphatidylserine decarboxylase (n-C16:0) | H+ + phosphatidylserine (dihexadecanoyl, n-C16:0) → CO2 + phosphatidylethanolamine (dihexadecanoyl, n-C16:0) | cytosol | 4.1.1.65 | 592010.4.peg.2619 | -
isotetradecanoyl-1-acylglycerol-3-phosphate O-acyltransferase | 1-isotetradecanoyl-sn-glycerol 3-phosphate (12-methyl-tridecanoyl, iso-C14) + fa1coa,Iso-C14:0 CoA Isotetradecanoyl-CoA → CoA + H+ + 1,2-diisotetradecanoyl-sn-glycerol 3-phosphate (12-methyl-tridecanoyl, iso-C14) | cytosol | 2.3.1.51 | 592010.4.peg.1711 | -
isotetradecanoyl-phosphatidate cytidylyltransferase | CTP + H+ + 1,2-diisotetradecanoyl-sn-glycerol 3-phosphate (12-methyl-tridecanoyl, iso-C14) → CDP-1,2-diisotetradecanoylglycerol (12-methyl-tridecanoyl, iso-C14) + Diphosphate | cytosol | 2.7.7.41 | 592010.4.peg.258 | -
isotetradecanoyl-CDPdiacylglycerolsn-glycerol-3-phosphate 3-phosphatidyltransferase | CDP-1,2-diisotetradecanoylglycerol (12-methyl-tridecanoyl, iso-C14) + Glycerol 3-phosphate → CMP + H+ + Phosphatidylglycerophosphate (12-methyltridecanoyl, iso-C14) | cytosol | 2.7.8.5 | 592010.4.peg.699 or 592010.4.peg.371 | -
isotetradecanoyl-CDPdiacylglycerol-serine O-phosphatidyltransferase | CDP-1,2-diisotetradecanoylglycerol (12-methyl-tridecanoyl, iso-C14) + L-serine → CMP + H+ + Phosphatidylserine (12-methyl-tridecanoyl, iso-C14) | cytosol | 2.7.8.8 | 592010.4.peg.2620 | -
isotetradecanoyl-phosphatidylserine decarboxylase | H+ + Phosphatidylserine (12-methyl-tridecanoyl, iso-C14) → CO2 + Phosphatidylethanolamine (12-methyl-tridecanoyl, iso-C14) | cytosol | 4.1.1.65 | 592010.4.peg.2619 | -
isotetradecanoyl-glycerol-3-phosphate O-acyltransferase | Glycerol 3-phosphate + H+ + fa1coa,Iso-C14:0 CoA Isotetradecanoyl-CoA → 1-isotetradecanoyl-sn-glycerol 3-phosphate (12-methyl-tridecanoyl, iso-C14) + CoA | cytosol | 2.3.1.15 | 592010.4.peg.166 and 592010.4.peg.363 | -
isopentadecanoyl-1-acylglycerol-3-phosphate O-acyltransferase | 1-isopentadecanoyl-sn-glycerol 3-phosphate (13-methyl-tetradecanoyl, iso-C15) + fa3coa,Iso-C15:0 CoA Isopentadecanoyl-CoA → CoA + H+ + 1,2-diisopentadecanoyl-sn-glycerol 3-phosphate (13-methyl-tetradecanoyl, iso-C15) | cytosol | 2.3.1.51 | 592010.4.peg.1711 | -
isopentadecanoyl-phosphatidate cytidylyltransferase | CTP + H+ + 1,2-diisopentadecanoyl-sn-glycerol 3-phosphate (13-methyl-tetradecanoyl, iso-C15) → CDP-1,2-diisopentadecanoylglycerol (13-methyl-tetradecanoyl, iso-C15) + Diphosphate | cytosol | 2.7.7.41 | 592010.4.peg.258 | -
isopentadecanoyl-CDPdiacylglycerolsn-glycerol-3-phosphate 3-phosphatidyltransferase | CDP-1,2-diisopentadecanoylglycerol (13-methyl-tetradecanoyl, iso-C15) + Glycerol 3-phosphate → CMP + H+ + Phosphatidylglycerophosphate (13-methyltetradecanoyl, iso-C15) | cytosol | 2.7.8.5 | 592010.4.peg.699 or 592010.4.peg.371 | -
isopentadecanoyl-CDPdiacylglycerol-serine O-phosphatidyltransferase | CDP-1,2-diisopentadecanoylglycerol (13-methyl-tetradecanoyl, iso-C15) + L-serine → CMP + H+ + Phosphatidylserine (13-methyl-tetradecanoyl, iso-C15) | cytosol | 2.7.8.8 | 592010.4.peg.2620 | -
isopentadecanoyl-phosphatidylserine decarboxylase | H+ + Phosphatidylserine (13-methyl-tetradecanoyl, iso-C15) → CO2 + Phosphatidylethanolamine (13-methyl-tetradecanoyl, iso-C15) | cytosol | 4.1.1.65 | 592010.4.peg.2619 | -
isopentadecanoyl-glycerol-3-phosphate O-acyltransferase | Glycerol 3-phosphate + H+ + fa3coa,Iso-C15:0 CoA Isopentadecanoyl-CoA → 1-isopentadecanoyl-sn-glycerol 3-phosphate (13-methyl-tetradecanoyl, iso-C15) + CoA | cytosol | 2.3.1.15 | 592010.4.peg.166 and 592010.4.peg.363 | -
isoheptadecanoyl-1-acylglycerol-3-phosphate O-acyltransferase | 1-isoheptadecanoyl-sn-glycerol 3-phosphate (15-methyl-hexadecanoyl, iso-C17) + fa11coa, Iso-C17:0 CoA Isoheptadecanoyl-CoA → CoA + 1,2-diisoheptadecanoyl-sn-glycerol 3-phosphate (15-methyl-hexadecanoyl, iso-C17) | cytosol | 2.3.1.51 | 592010.4.peg.1711 | -
isoheptadecanoyl-phosphatidate cytidylyltransferase | CTP + H+ + 1,2-diisoheptadecanoyl-sn-glycerol 3-phosphate (15-methyl-hexadecanoyl, iso-C17) → CDP-1,2-diisoheptadecanoylglycerol (15-methyl-hexadecanoyl, iso-C17) + Diphosphate | cytosol | 2.7.7.41 | 592010.4.peg.258 | -
isoheptadecanoyl-CDPdiacylglycerolsn-glycerol-3-phosphate 3-phosphatidyltransferase | CDP-1,2-diisoheptadecanoylglycerol (15-methyl-hexadecanoyl, iso-C17) + Glycerol 3-phosphate → CMP + H+ + Phosphatidylglycerophosphate (15-methyl-hexadecanoyl, iso-C17) | cytosol | 2.7.8.5 | 592010.4.peg.699 or 592010.4.peg.371 | -
isoheptadecanoyl-Phosphatidylglycerophosphate phosphohydrolase | H2O + Phosphatidylglycerophosphate (15-methyl-hexadecanoyl, iso-C17) → Phosphatidylglycerol (15-methyl-hexadecanoyl, iso-C17) + phosphate | cytosol | 3.1.3.27 | - | -
isoheptadecanoyl-CDPdiacylglycerol-serine O-phosphatidyltransferase | CDP-1,2-diisoheptadecanoylglycerol (15-methyl-hexadecanoyl, iso-C17) + L-serine → CMP + H+ + Phosphatidylserine (15-methyl-hexadecanoyl, iso-C17) | cytosol | 2.7.8.8 | 592010.4.peg.2620 | -
isoheptadecanoyl-phosphatidylserine decarboxylase | H+ + Phosphatidylserine (15-methyl-hexadecanoyl, iso-C17) → CO2 + Phosphatidylethanolamine (15-methyl-hexadecanoyl, iso-C17) | cytosol | 4.1.1.65 | 592010.4.peg.2619 | -
isoheptadecanoyl-phosphatidic acid phosphatase | H2O + 1,2-diisoheptadecanoyl-sn-glycerol 3-phosphate (15-methyl-hexadecanoyl, iso-C17) → 1,2-Diisoheptadecanoyl-sn-glycerol + phosphate | cytosol | 3.1.3.4 | - | -
isoheptadecanoyl-glycerol-3-phosphate O-acyltransferase | Glycerol 3-phosphate + fa11coa, Iso-C17:0 CoA Isoheptadecanoyl-CoA → 1-isoheptadecanoyl-sn-glycerol 3-phosphate (15-methyl-hexadecanoyl, iso-C17) + CoA | cytosol | 2.3.1.15 | 592010.4.peg.166 and 592010.4.peg.363 | -
isohexadecanoyl-1-acylglycerol-3-phosphate O-acyltransferase | 1-isohexadecanoyl-sn-glycerol 3-phosphate (14-methyl-pentadecanoyl, iso-C16) + fa6coa,Iso-C16:0 CoA Isohexadecanoyl-CoA → CoA + H+ + 1,2-diisohexadecanoyl-sn-glycerol 3-phosphate (14-methyl-pentadecanoyl, iso-C16) | cytosol | 2.3.1.51 | 592010.4.peg.1711 | -
isohexadecanoyl-phosphatidate cytidylyltransferase | CTP + H+ + 1,2-diisohexadecanoyl-sn-glycerol 3-phosphate (14-methyl-pentadecanoyl, iso-C16) → CDP-1,2-diisohexadecanoylglycerol (14-methyl-pentadecanoyl, iso-C16) + Diphosphate | cytosol | 2.7.7.41 | 592010.4.peg.258 | -
isohexadecanoyl-CDPdiacylglycerolsn-glycerol-3-phosphate 3-phosphatidyltransferase | CDP-1,2-diisohexadecanoylglycerol (14-methyl-pentadecanoyl, iso-C16) + Glycerol 3-phosphate → CMP + H+ + Phosphatidylglycerophosphate (14-methylpentadecanoyl, iso-C16) | cytosol | 2.7.8.5 | 592010.4.peg.699 or 592010.4.peg.371 | -
isohexadecanoyl-CDPdiacylglycerol-serine O-phosphatidyltransferase | CDP-1,2-diisohexadecanoylglycerol (14-methyl-pentadecanoyl, iso-C16) + L-serine → CMP + H+ + Phosphatidylserine (14-methyl-pentadecanoyl, iso-C16) | cytosol | 2.7.8.8 | 592010.4.peg.2620 | -
isohexadecanoyl-phosphatidylserine decarboxylase | H+ + Phosphatidylserine (14-methyl-pentadecanoyl, iso-C16) → CO2 + Phosphatidylethanolamine (14-methyl-pentadecanoyl, iso-C16) | cytosol | 4.1.1.65 | 592010.4.peg.2619 | -
isohexadecanoyl-glycerol-3-phosphate O-acyltransferase | Glycerol 3-phosphate + H+ + fa6coa,Iso-C16:0 CoA Isohexadecanoyl-CoA → 1-isohexadecanoyl-sn-glycerol 3-phosphate (14-methyl-pentadecanoyl, iso-C16) + CoA | cytosol | 2.3.1.15 | 592010.4.peg.166 and 592010.4.peg.363 | -
anteisopentadecanoyl-1-acylglycerol-3-phosphate O-acyltransferase | 1-anteisopentadecanoyl-sn-glycerol 3-phosphate (12-methyl-tetradecanoyl, anteiso-C15) + fa4coa,Anteiso-C15:0 CoA Anteisopentadecanoyl-CoA → CoA + H+ + 1,2-dianteisopentadecanoyl-sn-glycerol 3-phosphate (12-methyl-tetradecanoyl, anteiso-C15) | cytosol | 2.3.1.51 | 592010.4.peg.1711 | -
anteisopentadecanoyl-phosphatidate cytidylyltransferase | CTP + H+ + 1,2-dianteisopentadecanoyl-sn-glycerol 3-phosphate (12-methyl-tetradecanoyl, anteiso-C15) → CDP-1,2-dianteisopentadecanoylglycerol (12-methyl-tetradecanoyl, anteiso-C15) + Diphosphate | cytosol | 2.7.7.41 | 592010.4.peg.258 | -
anteisopentadecanoyl-CDPdiacylglycerolsn-glycerol-3-phosphate 3-phosphatidyltransferase | CDP-1,2-dianteisopentadecanoylglycerol (12-methyl-tetradecanoyl, anteiso-C15) + Glycerol 3-phosphate → CMP + H+ + Phosphatidylglycerophosphate (12-methyl-tetradecanoyl, anteiso-C15) | cytosol | 2.7.8.5 | 592010.4.peg.699 or 592010.4.peg.371 | -
anteisopentadecanoyl-CDPdiacylglycerol-serine O-phosphatidyltransferase | CDP-1,2-dianteisopentadecanoylglycerol (12-methyl-tetradecanoyl, anteiso-C15) + L-serine → CMP + H+ + Phosphatidylserine (12-methyl-tetradecanoyl, anteiso-C15) | cytosol | 2.7.8.8 | 592010.4.peg.2620 | -
anteisopentadecanoyl-phosphatidylserine decarboxylase | H+ + Phosphatidylserine (12-methyl-tetradecanoyl, anteiso-C15) → CO2 + Phosphatidylethanolamine (12-methyl-tetradecanoyl, anteiso-C15) | cytosol | 4.1.1.65 | 592010.4.peg.2619 | -
anteisopentadecanoyl-glycerol-3-phosphate O-acyltransferase | fa4coa,Anteiso-C15:0 CoA Anteisopentadecanoyl-CoA + Glycerol 3-phosphate + H+ → 1-anteisopentadecanoyl-sn-glycerol 3-phosphate (12-methyl-tetradecanoyl, anteiso-C15) + CoA | cytosol | 2.3.1.15 | 592010.4.peg.166 and 592010.4.peg.363 | -
anteisoheptadecanoyl-1-acylglycerol-3-phosphate O-acyltransferase | 1-anteisoheptadecanoyl-sn-glycerol 3-phosphate (14-methyl-hexadecanoyl, anteiso-C17) + fa12coa,Anteiso-C17:0 CoA Anteisoheptadecanoyl-CoA → CoA + 1,2-dianteisoheptadecanoyl-sn-glycerol 3-phosphate (14-methyl-hexadecanoyl, anteiso-C17) | cytosol | 2.3.1.51 | 592010.4.peg.1711 | -
anteisoheptadecanoyl-phosphatidate cytidylyltransferase | CTP + H+ + 1,2-dianteisoheptadecanoyl-sn-glycerol 3-phosphate (14-methyl-hexadecanoyl, anteiso-C17) → CDP-1,2-dianteisoheptadecanoylglycerol (14-methyl-hexadecanoyl, anteiso-C17) + Diphosphate | cytosol | 2.7.7.41 | 592010.4.peg.258 | -
anteisoheptadecanoyl-CDPdiacylglycerolsn-glycerol-3-phosphate 3-phosphatidyltransferase | CDP-1,2-dianteisoheptadecanoylglycerol (14-methyl-hexadecanoyl, anteiso-C17) + Glycerol 3-phosphate → CMP + H+ + Phosphatidylglycerophosphate (14-methyl-hexadecanoyl, anteiso-C17) | cytosol | 2.7.8.5 | 592010.4.peg.699 or 592010.4.peg.371 | -
anteisoheptadecanoyl-Phosphatidylglycerophosphate phosphohydrolase | H2O + Phosphatidylglycerophosphate (14-methyl-hexadecanoyl, anteiso-C17) → Phosphatidylglycerol (14-methyl-hexadecanoyl, anteiso-C17) + phosphate | cytosol | 3.1.3.27 | - | -
anteisoheptadecanoyl-CDPdiacylglycerol-serine O-phosphatidyltransferase | CDP-1,2-dianteisoheptadecanoylglycerol (14-methyl-hexadecanoyl, anteiso-C17) + L-serine → CMP + H+ + Phosphatidylserine (14-methyl-hexadecanoyl, anteiso-C17) | cytosol | 2.7.8.8 | 592010.4.peg.2620 | -
anteisoheptadecanoyl-phosphatidylserine decarboxylase | H+ + Phosphatidylserine (14-methyl-hexadecanoyl, anteiso-C17) → CO2 + Phosphatidylethanolamine (14-methyl-hexadecanoyl, anteiso-C17) | cytosol | 4.1.1.65 | 592010.4.peg.2619 | -
anteisoheptadecanoyl-phosphatidic acid phosphatase | H2O + 1,2-dianteisoheptadecanoyl-sn-glycerol 3-phosphate (14-methyl-hexadecanoyl, anteiso-C17) → 1,2-Dianteisoheptadecanoyl-sn-glycerol + phosphate | cytosol | 3.1.3.4 | - | -
anteisoheptadecanoyl-UDP-glucosyltransferase (monoglucosyl) | 1,2-Dianteisoheptadecanoyl-sn-glycerol + UDPglucose ⇌ H+ + Monoglucosyl-1,2 dianteisoheptadecanoylglycerol + UDP | cytosol | - | - | -
anteisoheptadecanoyl-UDP-glucosyltransferase (diglucosyl) | Monoglucosyl-1,2 dianteisoheptadecanoylglycerol + UDPglucose ⇌ Diglucosyl-1,2 dianteisoheptadecanoylglycerol + H+ + UDP | cytosol | - | - | -
anteisoheptadecanoyl-glycerol-3-phosphate O-acyltransferase | fa12coa,Anteiso-C17:0 CoA Anteisoheptadecanoyl-CoA + Glycerol 3-phosphate → 1-anteisoheptadecanoyl-sn-glycerol 3-phosphate (14-methyl-hexadecanoyl, anteiso-C17) + CoA | cytosol | 2.3.1.15 | 592010.4.peg.166 and 592010.4.peg.363 | -
Glycerophosphodiester phosphodiesterase (Glycerophosphocholine) | sn-Glycero-3-phosphocholine + H2O → Choline + Glycerol 3-phosphate + H+ | cytosol | 3.1.4.46 | 592010.4.peg.2909 or 592010.4.peg.2910 or 592010.4.peg.3082 | -
glycerol-3-phosphate acyltransferase (C12:0) | Dodecanoyl-ACP (n-C12:0ACP) + Glycerol 3-phosphate → 1-acyl-sn-glycerol 3-phosphate(2-) + acyl carrier protein | cytosol | 2.3.1.15 | 592010.4.peg.166 and 592010.4.peg.363 | -
1-tetradecanoyl-sn-glycerol 3-phosphate O-acyltransferase (n-C12:0) | 1-acyl-sn-glycerol 3-phosphate(2-) + Dodecanoyl-ACP (n-C12:0ACP) → acyl carrier protein + 1,2-didodecanoyl-sn-glycerol 3-phosphate | cytosol | 2.3.1.51 | 592010.4.peg.1711 | -
CDP-diacylglycerol synthetase (n-C12:0) | CTP + H+ + 1,2-didodecanoyl-sn-glycerol 3-phosphate → CDP-1,2-didodecanoylglycerol + Diphosphate | cytosol | 2.7.7.41 | 592010.4.peg.258 | -
Phosphatidylglycerol synthase (n-C12:0) | CDP-1,2-didodecanoylglycerol + Glycerol 3-phosphate → CMP + H+ + Phosphatidylglycerophosphate (didodecanoyl, n-C12:0) | cytosol | 2.7.8.5 | 592010.4.peg.699 or 592010.4.peg.371 | -
Phosphatidylserine syntase (n-C12:0) | CDP-1,2-didodecanoylglycerol + L-serine → CMP + H+ + phosphatidylserine (didodecanoyl, n-C12:0) | cytosol | 2.7.8.8 | 592010.4.peg.2620 | -
Phosphatidylserine decarboxylase (n-C12:0) | H+ + phosphatidylserine (didodecanoyl, n-C12:0) → CO2 + phosphatidylethanolamine (didodecanoyl, n-C12:0) | cytosol | 4.1.1.65 | 592010.4.peg.2619 | -
Lysophospholipase L1 (2-acylglycerophosphotidate, n-C12:0) | 1-acyl-sn-glycerol 3-phosphate(2-) + H2O → laurate + Glycerol 3-phosphate + H+ | cytosol | 3.1.1.5 | 592010.4.peg.959 | -
glycerol-3-phosphate acyltransferase (C14:0) | Glycerol 3-phosphate + Myristoyl-ACP (n-C14:0ACP) → 1-tetradecanoyl-sn-glycerol 3-phosphate + acyl carrier protein | cytosol | 2.3.1.15 | 592010.4.peg.166 and 592010.4.peg.363 | -
1-tetradecanoyl-sn-glycerol 3-phosphate O-acyltransferase (n-C14:0) | 1-tetradecanoyl-sn-glycerol 3-phosphate + Myristoyl-ACP (n-C14:0ACP) → acyl carrier protein + 1,2-ditetradecanoyl-sn-glycerol 3-phosphate | cytosol | 2.3.1.51 | 592010.4.peg.1711 | -
Lysophospholipase L1 (2-acylglycerophosphotidate, n-C14:0) | 1-tetradecanoyl-sn-glycerol 3-phosphate + H2O → Glycerol 3-phosphate + H+ + tetradecanoate (n-C14:0) | cytosol | 3.1.1.5 | 592010.4.peg.959 | -
glycerol-3-phosphate acyltransferase (C14:1) | Glycerol 3-phosphate + cis-tetradec-7-enoyl-[acyl-carrier protein] (n-C14:1) → 1-tetradec-7-enoyl-sn-glycerol 3-phosphate + acyl carrier protein | cytosol | 2.3.1.15 | 592010.4.peg.166 and 592010.4.peg.363 | -
1-tetradec-7-enoyl-sn-glycerol 3-phosphate O-acyltransferase (n-C14:1) | 1-tetradec-7-enoyl-sn-glycerol 3-phosphate + cis-tetradec-7-enoyl-[acyl-carrier protein] (n-C14:1) → acyl carrier protein + 1,2-ditetradec-7-enoyl-sn-glycerol 3-phosphate | cytosol | 2.3.1.51 | 592010.4.peg.1711 | -
CDP-diacylglycerol synthetase (n-C14:1) | CTP + H+ + 1,2-ditetradec-7-enoyl-sn-glycerol 3-phosphate → CDP-1,2-ditetradec-7-enoylglycerol + Diphosphate | cytosol | 2.7.7.41 | 592010.4.peg.258 | -
Phosphatidylglycerol synthase (n-C14:1) | CDP-1,2-ditetradec-7-enoylglycerol + Glycerol 3-phosphate → CMP + H+ + Phosphatidylglycerophosphate (ditetradec-7-enoyl, n-C14:1) | cytosol | 2.7.8.5 | 592010.4.peg.699 or 592010.4.peg.371 | -
Phosphatidylserine syntase (n-C14:1) | CDP-1,2-ditetradec-7-enoylglycerol + L-serine → CMP + H+ + phosphatidylserine (ditetradec-7-enoyl, n-C14:1) | cytosol | 2.7.8.8 | 592010.4.peg.2620 | -
Phosphatidylserine decarboxylase (n-C14:1) | H+ + phosphatidylserine (ditetradec-7-enoyl, n-C14:1) → CO2 + phosphatidylethanolamine (ditetradec-7-enoyl, n-C14:1) | cytosol | 4.1.1.65 | 592010.4.peg.2619 | -
Lysophospholipase L1 (2-acylglycerophosphotidate, n-C14:1) | 1-tetradec-7-enoyl-sn-glycerol 3-phosphate + H2O → Glycerol 3-phosphate + H+ + tetradecenoate (n-C14:1) | cytosol | 3.1.1.5 | 592010.4.peg.959 | -
glycerol-3-phosphate acyltransferase (C16:0) | Glycerol 3-phosphate + Palmitoyl-ACP (n-C16:0ACP) → 1-hexadecanoyl-sn-glycerol 3-phosphate + acyl carrier protein | cytosol | 2.3.1.15 | 592010.4.peg.166 and 592010.4.peg.363 | -
1-hexadecanoyl-sn-glycerol 3-phosphate O-acyltransferase (n-C16:0) | 1-hexadecanoyl-sn-glycerol 3-phosphate + Palmitoyl-ACP (n-C16:0ACP) → acyl carrier protein + 1,2-dihexadecanoyl-sn-glycerol 3-phosphate | cytosol | 2.3.1.51 | 592010.4.peg.1711 | -
Lysophospholipase L1 (2-acylglycerophosphotidate, n-C16:0) | 1-hexadecanoyl-sn-glycerol 3-phosphate + H2O → Glycerol 3-phosphate + H+ + Hexadecanoate (n-C16:0) | cytosol | 3.1.1.5 | 592010.4.peg.959 | -
glycerol-3-phosphate acyltransferase (C16:1) | Glycerol 3-phosphate + cis-hexadec-9-enoyl-[acyl-carrier protein] (n-C16:1) → 1-hexadec-9-enoyl-sn-glycerol 3-phosphate + acyl carrier protein | cytosol | 2.3.1.15 | 592010.4.peg.166 and 592010.4.peg.363 | -
1-hexadec-7-enoyl-sn-glycerol 3-phosphate O-acyltransferase (n-C16:1) | 1-hexadec-9-enoyl-sn-glycerol 3-phosphate + cis-hexadec-9-enoyl-[acyl-carrier protein] (n-C16:1) → acyl carrier protein + 1,2-dihexadec-9-enoyl-sn-glycerol 3-phosphate | cytosol | 2.3.1.51 | 592010.4.peg.1711 | -
CDP-diacylglycerol synthetase (n-C16:1) | CTP + H+ + 1,2-dihexadec-9-enoyl-sn-glycerol 3-phosphate → CDP-1,2-dihexadec-9-enoylglycerol + Diphosphate | cytosol | 2.7.7.41 | 592010.4.peg.258 | -
Phosphatidylglycerol synthase (n-C16:1) | CDP-1,2-dihexadec-9-enoylglycerol + Glycerol 3-phosphate → CMP + H+ + Phosphatidylglycerophosphate (dihexadec-9-enoyl, n-C16:1) | cytosol | 2.7.8.5 | 592010.4.peg.699 or 592010.4.peg.371 | -
Phosphatidylserine syntase (n-C16:1) | CDP-1,2-dihexadec-9-enoylglycerol + L-serine → CMP + H+ + phosphatidylserine (dihexadec-9-enoyl, n-C16:1) | cytosol | 2.7.8.8 | 592010.4.peg.2620 | -
Phosphatidylserine decarboxylase (n-C16:1) | H+ + phosphatidylserine (dihexadec-9-enoyl, n-C16:1) → CO2 + phosphatidylethanolamine (dihexadec-9enoyl, n-C16:1) | cytosol | 4.1.1.65 | 592010.4.peg.2619 | -
Lysophospholipase L1 (2-acylglycerophosphotidate, n-C16:1) | 1-hexadec-9-enoyl-sn-glycerol 3-phosphate + H2O → Glycerol 3-phosphate + H+ + Hexadecenoate (n-C16:1) | cytosol | 3.1.1.5 | 592010.4.peg.959 | -
glycerol-3-phosphate acyltransferase (C18:0) | Glycerol 3-phosphate + Octadecanoyl-ACP (n-C18:0ACP) → 1-octadecanoyl-sn-glycerol 3-phosphate + acyl carrier protein | cytosol | 2.3.1.15 | 592010.4.peg.166 and 592010.4.peg.363 | -
1-octadecanoyl-sn-glycerol 3-phosphate O-acyltransferase (n-C18:0) | 1-octadecanoyl-sn-glycerol 3-phosphate + Octadecanoyl-ACP (n-C18:0ACP) → acyl carrier protein + 1,2-dioctadecanoyl-sn-glycerol 3-phosphate | cytosol | 2.3.1.51 | 592010.4.peg.1711 | -
Lysophospholipase L1 (2-acylglycerophosphotidate, n-C18:0) | 1-octadecanoyl-sn-glycerol 3-phosphate + H2O → Glycerol 3-phosphate + H+ + octadecanoate (n-C18:0) | cytosol | 3.1.1.5 | 592010.4.peg.959 | -
glycerol-3-phosphate acyltransferase (C18:1) | Glycerol 3-phosphate + cis-octadec-11-enoyl-[acyl-carrier protein] (n-C18:1) → 1-octadec-11-enoyl-sn-glycerol 3-phosphate + acyl carrier protein | cytosol | 2.3.1.15 | 592010.4.peg.166 and 592010.4.peg.363 | -
1-octadec-7-enoyl-sn-glycerol 3-phosphate O-acyltransferase (n-C18:1) | 1-octadec-11-enoyl-sn-glycerol 3-phosphate + cis-octadec-11-enoyl-[acyl-carrier protein] (n-C18:1) → acyl carrier protein + 1,2-dioctadec-11-enoyl-sn-glycerol 3-phosphate | cytosol | 2.3.1.51 | 592010.4.peg.1711 | -
CDP-diacylglycerol synthetase (n-C18:1) | CTP + H+ + 1,2-dioctadec-11-enoyl-sn-glycerol 3-phosphate → CDP-1,2-dioctadec-11-enoylglycerol + Diphosphate | cytosol | 2.7.7.41 | 592010.4.peg.258 | -
Phosphatidylglycerol synthase (n-C18:1) | CDP-1,2-dioctadec-11-enoylglycerol + Glycerol 3-phosphate → CMP + H+ + Phosphatidylglycerophosphate (dioctadec-11-enoyl, n-C18:1) | cytosol | 2.7.8.5 | 592010.4.peg.699 or 592010.4.peg.371 | -
Phosphatidylserine syntase (n-C18:1) | CDP-1,2-dioctadec-11-enoylglycerol + L-serine → CMP + H+ + phosphatidylserine (dioctadec-11-enoyl, n-C18:1) | cytosol | 2.7.8.8 | 592010.4.peg.2620 | -
Phosphatidylserine decarboxylase (n-C18:1) | H+ + phosphatidylserine (dioctadec-11-enoyl, n-C18:1) → CO2 + phosphatidylethanolamine (dioctadec-11-enoyl, n-C18:1) | cytosol | 4.1.1.65 | 592010.4.peg.2619 | -
Lysophospholipase L1 (2-acylglycerophosphotidate, n-C18:1) | 1-octadec-11-enoyl-sn-glycerol 3-phosphate + H2O → Glycerol 3-phosphate + H+ + octadecenoate (n-C18:1) | cytosol | 3.1.1.5 | 592010.4.peg.959 | -
glycerol-3-phosphate dehydrogenase (NAD) | Glycerol 3-phosphate + NAD+ ⇌ Dihydroxyacetone phosphate + H+ + NADH | cytosol | 1.1.1.94 | 592010.4.peg.167 | -
Lysophospholipase L1 (2-acylglycerophosphoethanolamine, n-C12:0) | 1-Acyl-sn-glycero-3-phosphoethanolamine (n-C12:0) + H2O → laurate + sn-Glycero-3-phosphoethanolamine + H+ | cytosol | 3.1.1.5 | 592010.4.peg.959 | -
Glycerophosphodiester phosphodiesterase (Glycerophosphoethanolamine) | sn-Glycero-3-phosphoethanolamine + H2O → etha + Glycerol 3-phosphate + H+ | cytosol | 3.1.4.46 | 592010.4.peg.2909 or 592010.4.peg.2910 or 592010.4.peg.3082 | -
Lysophospholipase L1 (2-acylglycerophosphoethanolamine, n-C14:0) | 1-Acyl-sn-glycero-3-phosphoethanolamine (n-C14:0) + H2O → sn-Glycero-3-phosphoethanolamine + H+ + tetradecanoate (n-C14:0) | cytosol | 3.1.1.5 | 592010.4.peg.959 | -
Lysophospholipase L1 (2-acylglycerophosphoethanolamine, n-C14:1) | 1-Acyl-sn-glycero-3-phosphoethanolamine (n-C14:1) + H2O → sn-Glycero-3-phosphoethanolamine + H+ + tetradecenoate (n-C14:1) | cytosol | 3.1.1.5 | 592010.4.peg.959 | -
Lysophospholipase L1 (2-acylglycerophosphoethanolamine, n-C16:0) | 1-Acyl-sn-glycero-3-phosphoethanolamine (n-C16:0) + H2O → sn-Glycero-3-phosphoethanolamine + H+ + Hexadecanoate (n-C16:0) | cytosol | 3.1.1.5 | 592010.4.peg.959 | -
Lysophospholipase L1 (2-acylglycerophosphoethanolamine, n-C16:1) | 1-Acyl-sn-glycero-3-phosphoethanolamine (n-C16:1) + H2O → sn-Glycero-3-phosphoethanolamine + H+ + Hexadecenoate (n-C16:1) | cytosol | 3.1.1.5 | 592010.4.peg.959 | -
Lysophospholipase L1 (2-acylglycerophosphoethanolamine, n-C18:0) | 1-Acyl-sn-glycero-3-phosphoethanolamine (n-C18:0) + H2O → sn-Glycero-3-phosphoethanolamine + H+ + octadecanoate (n-C18:0) | cytosol | 3.1.1.5 | 592010.4.peg.959 | -
Lysophospholipase L1 (2-acylglycerophosphoethanolamine, n-C18:1) | 1-Acyl-sn-glycero-3-phosphoethanolamine (n-C18:1) + H2O → sn-Glycero-3-phosphoethanolamine + H+ + octadecenoate (n-C18:1) | cytosol | 3.1.1.5 | 592010.4.peg.959 | -
Lysophospholipase L1 (2-acylglycerophosphoglycerol, n-C12:0) | 1-Acyl-sn-glycero-3-phosphoglycerol (n-C12:0) + H2O → laurate + Glycerophosphoglycerol + H+ | cytosol | 3.1.1.5 | 592010.4.peg.959 | -
Glycerophosphodiester phosphodiesterase (Glycerophosphoglycerol) | Glycerophosphoglycerol + H2O → Glycerol 3-phosphate + Glycerol + H+ | cytosol | 3.1.4.46 | 592010.4.peg.2909 or 592010.4.peg.2910 or 592010.4.peg.3082 | -
Lysophospholipase L1 (2-acylglycerophosphoglycerol, n-C14:0) | 1-Acyl-sn-glycero-3-phosphoglycerol (n-C14:0) + H2O → Glycerophosphoglycerol + H+ + tetradecanoate (n-C14:0) | cytosol | 3.1.1.5 | 592010.4.peg.959 | -
Lysophospholipase L1 (2-acylglycerophosphoglycerol, n-C14:1) | 1-Acyl-sn-glycero-3-phosphoglycerol (n-C14:1) + H2O → Glycerophosphoglycerol + H+ + tetradecenoate (n-C14:1) | cytosol | 3.1.1.5 | 592010.4.peg.959 | -
Lysophospholipase L1 (2-acylglycerophosphoglycerol, n-C16:0) | 1-Acyl-sn-glycero-3-phosphoglycerol (n-C16:0) + H2O → Glycerophosphoglycerol + H+ + Hexadecanoate (n-C16:0) | cytosol | 3.1.1.5 | 592010.4.peg.959 | -
Lysophospholipase L1 (2-acylglycerophosphoglycerol, n-C16:1) | 1-Acyl-sn-glycero-3-phosphoglycerol (n-C16:1) + H2O → Glycerophosphoglycerol + H+ + Hexadecenoate (n-C16:1) | cytosol | 3.1.1.5 | 592010.4.peg.959 | -
Lysophospholipase L1 (2-acylglycerophosphoglycerol, n-C18:0) | 1-Acyl-sn-glycero-3-phosphoglycerol (n-C18:0) + H2O → Glycerophosphoglycerol + H+ + octadecanoate (n-C18:0) | cytosol | 3.1.1.5 | 592010.4.peg.959 | -
Lysophospholipase L1 (2-acylglycerophosphoglycerol, n-C18:1) | 1-Acyl-sn-glycero-3-phosphoglycerol (n-C18:1) + H2O → Glycerophosphoglycerol + H+ + octadecenoate (n-C18:1) | cytosol | 3.1.1.5 | 592010.4.peg.959 | -
Lysophospholipase L2 (2-acylglycerophosphotidate, n-C12:0) | 2-dodecanoyl-sn-glycerol 3-phosphate + H2O → laurate + Glycerol 3-phosphate + 2 H+ | cytosol | 3.1.1.5 | 592010.4.peg.959 | -
Lysophospholipase L2 (2-acylglycerophosphotidate, n-C14:0) | 2-tetradecanoyl-sn-glycerol 3-phosphate + H2O → Glycerol 3-phosphate + 2 H+ + tetradecanoate (n-C14:0) | cytosol | 3.1.1.5 | 592010.4.peg.959 | -
Lysophospholipase L2 (2-acylglycerophosphotidate, n-C14:1) | 2-tetradec-7-enoyl-sn-glycerol 3-phosphate + H2O → Glycerol 3-phosphate + 2 H+ + tetradecenoate (n-C14:1) | cytosol | 3.1.1.5 | 592010.4.peg.959 | -
Lysophospholipase L2 (2-acylglycerophosphotidate, n-C16:0) | 2-hexadecanoyl-sn-glycerol 3-phosphate + H2O → Glycerol 3-phosphate + 2 H+ + Hexadecanoate (n-C16:0) | cytosol | 3.1.1.5 | 592010.4.peg.959 | -
Lysophospholipase L2 (2-acylglycerophosphotidate, n-C16:1) | 2-hexadec-9-enoyl-sn-glycerol 3-phosphate + H2O → Glycerol 3-phosphate + 2 H+ + Hexadecenoate (n-C16:1) | cytosol | 3.1.1.5 | 592010.4.peg.959 | -
Lysophospholipase L2 (2-acylglycerophosphotidate, n-C18:0) | 2-octadecanoyl-sn-glycerol 3-phosphate + H2O → Glycerol 3-phosphate + 2 H+ + octadecanoate (n-C18:0) | cytosol | 3.1.1.5 | 592010.4.peg.959 | -
Lysophospholipase L2 (2-acylglycerophosphotidate, n-C18:1) | 2-octadec-11-enoyl-sn-glycerol 3-phosphate + H2O → Glycerol 3-phosphate + 2 H+ + octadecenoate (n-C18:1) | cytosol | 3.1.1.5 | 592010.4.peg.959 | -
Lysophospholipase L2 (2-acylglycerophosphoethanolamine, n-C12:0) | 2-Acyl-sn-glycero-3-phosphoethanolamine (n-C12:0) + H2O → laurate + sn-Glycero-3-phosphoethanolamine + H+ | cytosol | 3.1.1.5 | 592010.4.peg.959 | -
Lysophospholipase L2 (2-acylglycerophosphoethanolamine, n-C14:0) | 2-Acyl-sn-glycero-3-phosphoethanolamine (n-C14:0) + H2O → sn-Glycero-3-phosphoethanolamine + H+ + tetradecanoate (n-C14:0) | cytosol | 3.1.1.5 | 592010.4.peg.959 | -
Lysophospholipase L2 (2-acylglycerophosphoethanolamine, n-C14:1) | 2-Acyl-sn-glycero-3-phosphoethanolamine (n-C14:1) + H2O → sn-Glycero-3-phosphoethanolamine + H+ + tetradecenoate (n-C14:1) | cytosol | 3.1.1.5 | 592010.4.peg.959 | -
Lysophospholipase L2 (2-acylglycerophosphoethanolamine, n-C16:0) | 2-Acyl-sn-glycero-3-phosphoethanolamine (n-C16:0) + H2O → sn-Glycero-3-phosphoethanolamine + H+ + Hexadecanoate (n-C16:0) | cytosol | 3.1.1.5 | 592010.4.peg.959 | -
Lysophospholipase L2 (2-acylglycerophosphoethanolamine, n-C16:1) | 2-Acyl-sn-glycero-3-phosphoethanolamine (n-C16:1) + H2O → sn-Glycero-3-phosphoethanolamine + H+ + Hexadecenoate (n-C16:1) | cytosol | 3.1.1.5 | 592010.4.peg.959 | -
Lysophospholipase L2 (2-acylglycerophosphoethanolamine, n-C18:0) | 2-Acyl-sn-glycero-3-phosphoethanolamine (n-C18:0) + H2O → sn-Glycero-3-phosphoethanolamine + H+ + octadecanoate (n-C18:0) | cytosol | 3.1.1.5 | 592010.4.peg.959 | -
Lysophospholipase L2 (2-acylglycerophosphoethanolamine, n-C18:1) | 2-Acyl-sn-glycero-3-phosphoethanolamine (n-C18:1) + H2O → sn-Glycero-3-phosphoethanolamine + H+ + octadecenoate (n-C18:1) | cytosol | 3.1.1.5 | 592010.4.peg.959 | -
Lysophospholipase L2 (2-acylglycerophosphoglycerol, n-C12:0) | 2-Acyl-sn-glycero-3-phosphoglycerol (n-C12:0) + H2O → laurate + Glycerophosphoglycerol + H+ | cytosol | 3.1.1.5 | 592010.4.peg.959 | -
Lysophospholipase L2 (2-acylglycerophosphoglycerol, n-C14:0) | 2-Acyl-sn-glycero-3-phosphoglycerol (n-C14:0) + H2O → Glycerophosphoglycerol + H+ + tetradecanoate (n-C14:0) | cytosol | 3.1.1.5 | 592010.4.peg.959 | -
Lysophospholipase L2 (2-acylglycerophosphoglycerol, n-C14:1) | 2-Acyl-sn-glycero-3-phosphoglycerol (n-C14:1) + H2O → Glycerophosphoglycerol + H+ + tetradecenoate (n-C14:1) | cytosol | 3.1.1.5 | 592010.4.peg.959 | -
Lysophospholipase L2 (2-acylglycerophosphoglycerol, n-C16:0) | 2-Acyl-sn-glycero-3-phosphoglycerol (n-C16:0) + H2O → Glycerophosphoglycerol + H+ + Hexadecanoate (n-C16:0) | cytosol | 3.1.1.5 | 592010.4.peg.959 | -
Lysophospholipase L2 (2-acylglycerophosphoglycerol, n-C16:1) | 2-Acyl-sn-glycero-3-phosphoglycerol (n-C16:1) + H2O → Glycerophosphoglycerol + H+ + Hexadecenoate (n-C16:1) | cytosol | 3.1.1.5 | 592010.4.peg.959 | -
Lysophospholipase L2 (2-acylglycerophosphoglycerol, n-C18:0) | 2-Acyl-sn-glycero-3-phosphoglycerol (n-C18:0) + H2O → Glycerophosphoglycerol + H+ + octadecanoate (n-C18:0) | cytosol | 3.1.1.5 | 592010.4.peg.959 | -
Lysophospholipase L2 (2-acylglycerophosphoglycerol, n-C18:1) | 2-Acyl-sn-glycero-3-phosphoglycerol (n-C18:1) + H2O → Glycerophosphoglycerol + H+ + octadecenoate (n-C18:1) | cytosol | 3.1.1.5 | 592010.4.peg.959 | -

Subsystem: Glycerophospholipid metabolism